Starch and sucrose metabolism in an organism or community that the file does not name
Subsystem of SRR9205990.asm1 (Gibbons-Lab/2021_microbiome_course_data), a genome-scale metabolic model of an organism or community that the file does not name. It holds 10 reactions and 11 genes.
The model file names no subsystems; reactions are grouped by the subsystem or pathway that their identifiers have in BiGG, VMH, KEGG or MetaCyc, so a group may be only a fragment of its pathway.

1. Beta-glucosidase (BGLA), EC 3.2.1.21, 3.2.1.74
   Cellobiose + H2O <=> 2 D-Glucose  (cytosol)
   Genes: k141_59_255 or k141_78_68

2. Maltose 6  phosphate glucosidase (MAL6PG), EC 3.2.1.122
   H2O + Maltose 6'-phosphate <=> D-Glucose 6-phosphate + D-Glucose  (cytosol)

3. Beta-glucoside kinase (BGLK)
   ATP + Cellobiose + H2O => ADP + D-Glucose 6-phosphate + D-Glucose + H+  (cytosol)
   Genes: k141_59_118

4. RXN-12960 (MAK)
   ATP + Maltose <=> ADP + H+ + Alpha-maltose 1-phosphate  (cytosol)
   Genes: k141_18_24

5. Maltosyltransferase  4 units specific (MALTT)
   2 Alpha-maltose 1-phosphate => Glycogen 4 units linear glucan + 2 Phosphate  (cytosol)

6. 1 4 alpha glucan branching enzyme  glyg4n   bglyg4n (GLBRAN3)
   Glycogen 4 units linear glucan => Branching glycogen 4 units  (cytosol)

7. Glycogen debranching enzyme  bglyg4n   glyg4n (GLDBRAN3)
   Branching glycogen 4 units => Glycogen 4 units linear glucan  (cytosol)
   Genes: k141_58_187

8. Isoamylase (ISOAML)
   Branching glycogen 4 units + H2O => Maltotetraose  (cytosol)
   Genes: k141_58_187

9. Alpha glucosidase (MALT), EC 3.2.1.20
   H2O + Maltose => 2 D-Glucose  (cytosol)
   Genes: k141_18_16 or k141_18_24 or k141_18_25 or k141_18_26 or k141_33_1 or k141_49_184

10. MNXR86162 (PEPA)
   Maltose + Phosphate => H2O + Maltose 6'-phosphate  (cytosol)
   Genes: k141_25_31

Genes: k141_59_255, k141_78_68, k141_59_118, k141_58_187, k141_18_24, k141_18_16, k141_18_25, k141_18_26, k141_33_1, k141_49_184, k141_25_31